Recon (CompBtBs/COBRAxy): Vitamin C metabolism
Organism: an organism or community that the file does not name
10 reactions and 10 genes.

reaction | equation | compartment | EC | gene rule | PMID
GLNLASEer: Gluconolactonase, Endoplasmic Reticulum | H+ + L-Gulonate ⇌ H2O + L-Gulono-1,4-Lactone | endoplasmic reticulum | 3.1.1.17 | - | 9296457
GLRASE: Glucuronolactone Reductase | NADP+ + L-Gulono-1,4-Lactone ⇌ H+ + NADPH + D-Glucurono-6,3-Lactone | cytosol | 1.1.1.20 | - | -
GLACO: D-Glucuronolactone:NAD+ Oxidoreductase | 2 H2O + NAD+ + D-Glucurono-6,3-Lactone → 3 H+ + NADH + D-Glucarate | cytosol | 1.2.1.5 | G_223__46__1 or G_220__46__1 or G_224__46__1 or G_8854__46__2 or G_218__46__1 or G_8854__46__2 or G_216__46__1 or G_221__46__1 or G_8854__46__2 or G_222__46__1 | 3779687
UROLACer: Uronolactonase, Endoplasmic Reticulum | H+ + D-Glucuronate ⇌ H2O + D-Glucurono-6,3-Lactone | endoplasmic reticulum | 3.1.1.19 | - | 13587494
RE2898C | Monodehydroascorbate → Dehydroascorbide | cytosol | 1.1.1.188 | - | 11160563
DASCBH: L-Dehydroascorbate Lactonohydrolase | H2O + Dehydroascorbide → H+ + (4R,5S)-4,5,6-Trihydroxy-2,3-Dioxohexanoate | cytosol | 3.1.1.17 | - | 9296457
DOGULNO1: 2, 3-Dioxo-L-Gulonate:Hydrogen Peroxide Oxireductase | Hydrogen Peroxide + (4R,5S)-4,5,6-Trihydroxy-2,3-Dioxohexanoate → 2 H+ + Oxalate + L-Threonate | cytosol | - | - | 10727845, 9296457
DASCBR: Dehydroascorbate Reductase | NADPH + Dehydroascorbide → NADP+ + L-Ascorbate | cytosol | 1.6.5.4 | G_2745__46__1 or G_51022__46__2 or G_51022__46__2 | 11297543
ASCBOX: Ascorbic Acid Oxidase | 3 H+ + L-Ascorbate + 2 Superoxide → 2 Hydrogen Peroxide + Dehydroascorbide | cytosol | - | - | -
GTHDH: Glutathione Dehydrogenase (Dehydroascorbate Reductase) | Dehydroascorbide + 2 Reduced Glutathione → H+ + L-Ascorbate + Glutathione Disulfide (Oxidized Glutathione) | cytosol | 1.8.5.1 | - | 15970797, 16399380